1496.5989.PATRIC.KEGGprot.bhi (csbl/cdifficile_diet_interactions): Ascorbate and aldarate metabolism
Organism: an organism or community that the file does not name
5 reactions and 14 genes.
The model file names no subsystems; reactions are grouped by the subsystem or pathway that their identifiers have in BiGG, VMH, KEGG or MetaCyc, so a group may be only a fragment of its pathway.
Gene identifiers with a prefix, such as crn:CAR_c15250, appear to be sequence matches in KEGG and can belong to other species.

1. rxn07486, EC 2.7.1.69
   L-Ascorbate + Protein N-pros-phosphohistidine <=> L-Ascorbate 6-phosphate + Protein histidine  (cytosol)
   Genes: crn:CAR_c15250 or cdf:CD630_25550 or dpm:FNV33_02195 or pih:UB51_09680 or cdf:CD630_36290 or stb:SGPB_1907 or sga:GALLO_2114 or bcir:C2I06_15950 or cdf:CD630_36300 or pdf:CD630DERM_25530

2. D-Glucuronolactone:NAD+ oxidoreductase, EC 1.2.1.3
   Glucurone + 2 H2O + NAD <=> D-Glucarate + NADH + 3 H+  (cytosol)
   Genes: cdf:CD630_22060

3. L-Galactose:Nad+ 1-Oxidoreductase, EC 1.1.1.122, 1.1.1.316
   L-Galactose + NAD <=> L-Galactono-1,4-lactone + NADH + H+  (cytosol)
   Genes: pbk:Back11_08380 or rxy:Rxyl_3006

4. 5-Dehydro-4-deoxy-D-glucarate tartronate-semialdehyde-lyase, EC 4.1.2.20
   5-Dehydro-4-deoxy-D-glucarate <=> Pyruvate + Tartronate semialdehyde  (cytosol)
   Genes: cdc:CD196_1881

5. rxn02346, EC 4.1.2.20
   Pyruvate + Tartronate semialdehyde <=> 2-Dehydro-3-deoxy-D-glucarate  (cytosol)
   Genes: cdc:CD196_1881